One subsystem of Path2Models BMID000000142013, a genome-scale metabolic model of Campylobacter jejuni subsp. jejuni serotype O:23/36 (strain 81-176): 4 reactions and 4 genes.
The model assigns no subsystems; reactions are grouped by the KEGG pathway of their KEGG reaction, so a group may be only a fragment of its pathway. Arrows are two-way because the pipeline did not curate directions.

1. acyl-CoA:1-acyl-sn-glycerol-3-phosphate 2-O-acyltransferase, EC 2.3.1.51
   a 1,2-diacylglycerol-3-phosphate + CoA <=> 1-acyl-sn-glycerol 3-phosphate + acyl-CoA  (intracellular)
   Genes: CJJ81176_0544

2. acyl-CoA:sn-glycerol-3-phosphate 1-O-acyltransferase, EC 2.3.1.15
   CoA + 1-acyl-sn-glycerol 3-phosphate <=> acyl-CoA + sn-glycerol 3-phosphate(2-)  (intracellular)
   Genes: CJJ81176_0351 or CJJ81176_0381

3. ATP:1,2-diacylglycerol 3-phosphotransferase, EC 2.7.1.107
   H(+) + a 1,2-diacylglycerol-3-phosphate + ADP <=> ATP + 1,2-diacyl-sn-glycerol  (intracellular)
   Genes: CJJ81176_0284

4. 1,2-diacyl-sn-glycerol 3-phosphate phosphohydrolase, EC 3.1.3.4, 3.1.3.81
   1,2-diacyl-sn-glycerol + phosphate <=> a 1,2-diacylglycerol-3-phosphate + H2O  (intracellular)
   Genes: CJJ81176_0284

Genes: CJJ81176_0544, CJJ81176_0351, CJJ81176_0381, CJJ81176_0284

Subsystem: Glycerolipid metabolism